A KEGG organism pathway
Organism: Bacillus thuringiensis serovar finitimus YBT-020 (Prokaryotes > Bacteria > Bacilli > Bacillus) (part 3 of 8)
Derived from the reference map by orthology, which does not show that the pathway is active here.

Reaction sequence 22
3) 3-Dehydroquinate <=> 3-Dehydroshikimate. 3-Dehydroquinate <=> 3-Dehydroshikimate + H2O (R03084, EC 4.2.1.10). Catalysed by 3-dehydroquinate dehydratase II: YBT020_20725.
4) 3-Dehydroshikimate <=> Shikimate. Shikimate + NADP+ <=> 3-Dehydroshikimate + NADPH + H+ (R02413, EC 1.1.1.25). Catalysed by shikimate dehydrogenase: aroE (YBT020_21350).
5) Shikimate <=> Shikimate 3-phosphate. ATP + Shikimate <=> ADP + Shikimate 3-phosphate (R02412, EC 2.7.1.71). Catalysed by shikimate kinase: aroK (YBT020_20890).
6) Shikimate 3-phosphate <=> 5-O-(1-Carboxyvinyl)-3-phosphoshikimate. Phosphoenolpyruvate + Shikimate 3-phosphate <=> Orthophosphate + 5-O-(1-Carboxyvinyl)-3-phosphoshikimate (R03460, EC 2.5.1.19). Catalysed by 3-phosphoshikimate 1-carboxyvinyltransferase: YBT020_14725.
7) 5-O-(1-Carboxyvinyl)-3-phosphoshikimate <=> Chorismate. 5-O-(1-Carboxyvinyl)-3-phosphoshikimate <=> Chorismate + Orthophosphate (R01714, EC 4.2.3.5). Catalysed by chorismate synthase: YBT020_08230, YBT020_14740.

Reaction sequence 23
1) D-Fructose 6-phosphate <=> D-Glucosamine 6-phosphate. L-Glutamine + D-Fructose 6-phosphate <=> L-Glutamate + D-Glucosamine 6-phosphate (R00768, EC 2.6.1.16). Catalysed by glutamine---fructose-6-phosphate transaminase (isomerizing): YBT020_00785.
2) D-Glucosamine 6-phosphate <=> alpha-D-Glucosamine 1-phosphate. alpha-D-Glucosamine 1-phosphate <=> D-Glucosamine 6-phosphate (R02060, EC 5.4.2.10). Catalysed by phosphoglucosamine mutase: glmM (YBT020_00775).
3) alpha-D-Glucosamine 1-phosphate <=> N-Acetyl-alpha-D-glucosamine 1-phosphate. Acetyl-CoA + alpha-D-Glucosamine 1-phosphate <=> CoA + N-Acetyl-alpha-D-glucosamine 1-phosphate (R05332, EC 2.3.1.157). Catalysed by bifunctional UDP-N-acetylglucosamine pyrophosphorylase / glucosamine-1-phosphate N-acetyltransferase: glmU (YBT020_00230).
4) N-Acetyl-alpha-D-glucosamine 1-phosphate <=> UDP-N-acetyl-alpha-D-glucosamine. UTP + N-Acetyl-alpha-D-glucosamine 1-phosphate <=> Diphosphate + UDP-N-acetyl-alpha-D-glucosamine (R00416, EC 2.7.7.23). Catalysed by bifunctional UDP-N-acetylglucosamine pyrophosphorylase / glucosamine-1-phosphate N-acetyltransferase: glmU.
5) UDP-N-acetyl-alpha-D-glucosamine <=> UDP-N-acetyl-3-(1-carboxyvinyl)-D-glucosamine. Phosphoenolpyruvate + UDP-N-acetyl-alpha-D-glucosamine <=> UDP-N-acetyl-3-(1-carboxyvinyl)-D-glucosamine + Orthophosphate (R00660, EC 2.5.1.7). Catalysed by UDP-N-acetylglucosamine 1-carboxyvinyltransferase: YBT020_26365, YBT020_26610.
6) UDP-N-acetyl-3-(1-carboxyvinyl)-D-glucosamine <=> UDP-N-acetylmuramate. UDP-N-acetylmuramate + NAD+ <=> UDP-N-acetyl-3-(1-carboxyvinyl)-D-glucosamine + NADH + H+ (R03191, EC 1.3.1.98). Catalysed by UDP-N-acetylmuramate dehydrogenase: murB (YBT020_19205), YBT020_25215. Alternatively: UDP-N-acetylmuramate + NADP+ <=> UDP-N-acetyl-3-(1-carboxyvinyl)-D-glucosamine + NADPH + H+ (R03192, EC 1.3.1.98). Catalysed by UDP-N-acetylmuramate dehydrogenase: murB, YBT020_25215.

Reaction sequence 24
1) Chorismate <=> Anthranilate. Chorismate + Ammonia <=> Anthranilate + Pyruvate + H2O (R00985, EC 4.1.3.27). Catalysed by anthranilate synthase component I: YBT020_06840; anthranilate synthase component II: YBT020_06845. Alternatively: Chorismate + L-Glutamine <=> Anthranilate + Pyruvate + L-Glutamate (R00986, EC 4.1.3.27). Catalysed by anthranilate synthase component I: YBT020_06840; anthranilate synthase component II: YBT020_06845.
2) Anthranilate <=> N-(5-Phospho-D-ribosyl)anthranilate. N-(5-Phospho-D-ribosyl)anthranilate + Diphosphate <=> Anthranilate + 5-Phospho-alpha-D-ribose 1-diphosphate (R01073, EC 2.4.2.18). Catalysed by anthranilate phosphoribosyltransferase: trpD (YBT020_06850).
3) N-(5-Phospho-D-ribosyl)anthranilate <=> 1-(2-Carboxyphenylamino)-1-deoxy-D-ribulose 5-phosphate (R03509, EC 5.3.1.24). Catalysed by phosphoribosylanthranilate isomerase: YBT020_06860.
4) 1-(2-Carboxyphenylamino)-1-deoxy-D-ribulose 5-phosphate <=> Indoleglycerol phosphate. 1-(2-Carboxyphenylamino)-1-deoxy-D-ribulose 5-phosphate <=> Indoleglycerol phosphate + CO2 + H2O (R03508, EC 4.1.1.48). Catalysed by indole-3-glycerol phosphate synthase: trpC (YBT020_06855).
5) Indoleglycerol phosphate <=> L-Tryptophan. L-Serine + Indoleglycerol phosphate <=> L-Tryptophan + D-Glyceraldehyde 3-phosphate + H2O (R02722, EC 4.2.1.20). Catalysed by tryptophan synthase alpha chain: trpA (YBT020_06870); tryptophan synthase beta chain: YBT020_06865.

Reaction sequence 25
1) L-Glutamate <=> N-Acetyl-L-glutamate. Acetyl-CoA + L-Glutamate <=> CoA + N-Acetyl-L-glutamate (R00259, EC 2.3.1.1). Catalysed by amino-acid N-acetyltransferase: YBT020_04450; glutamate N-acetyltransferase / amino-acid N-acetyltransferase: argJ (YBT020_20350).
2) N-Acetyl-L-glutamate <=> N-Acetyl-L-glutamate 5-phosphate. ATP + N-Acetyl-L-glutamate <=> ADP + N-Acetyl-L-glutamate 5-phosphate (R02649, EC 2.7.2.8). Catalysed by acetylglutamate kinase: YBT020_20345.
3) N-Acetyl-L-glutamate 5-phosphate <=> N-Acetyl-L-glutamate 5-semialdehyde. N-Acetyl-L-glutamate 5-semialdehyde + Orthophosphate + NADP+ <=> N-Acetyl-L-glutamate 5-phosphate + NADPH + H+ (R03443, EC 1.2.1.38). Catalysed by N-acetyl-gamma-glutamyl-phosphate reductase: argC (YBT020_20355).
4) N-Acetyl-L-glutamate 5-semialdehyde <=> N-Acetylornithine. N-Acetylornithine + 2-Oxoglutarate <=> N-Acetyl-L-glutamate 5-semialdehyde + L-Glutamate (R02283, EC 2.6.1.11). Catalysed by acetylornithine/N-succinyldiaminopimelate aminotransferase: rocD (YBT020_05270), YBT020_15045, argD (YBT020_20340).
5) N-Acetylornithine <=> L-Ornithine. N-Acetylornithine + H2O <=> Acetate + L-Ornithine (R00669, EC 3.5.1.16). Catalysed by acetylornithine deacetylase: YBT020_11745. Alternatively: N-Acetylornithine + L-Glutamate <=> L-Ornithine + N-Acetyl-L-glutamate (R02282, EC 2.3.1.35). Catalysed by glutamate N-acetyltransferase / amino-acid N-acetyltransferase: argJ.

Reaction sequence 26
1) Acetyl-CoA + Oxaloacetate <=> Citrate. Reaction R00351 (YBT020_11940, YBT020_22590), as in step 1 of reaction sequence 2.
2) Citrate <=> cis-Aconitate. Reaction R01325 (YBT020_17720), as in step 2 of reaction sequence 2.
3) cis-Aconitate <=> Isocitrate. Reaction R01900 (YBT020_17720), as in step 2 of reaction sequence 2.
4) Isocitrate <=> Glyoxylate. Isocitrate <=> Succinate + Glyoxylate (R00479, EC 4.1.3.1). Catalysed by isocitrate/methylisocitrate lyase: YBT020_06290.
5) Acetyl-CoA + Glyoxylate <=> (S)-Malate. (S)-Malate + CoA <=> Acetyl-CoA + H2O + Glyoxylate (R00472, EC 2.3.3.9). Catalysed by malate synthase: YBT020_06285.
6) (S)-Malate <=> Oxaloacetate. Reaction R00342 (YBT020_22580), as in step 10 of reaction sequence 2.

Reaction sequence 27
1) L-Methionine <=> S-Adenosyl-L-methionine. Reaction R00177 (YBT020_23490), as in step 1 of reaction sequence 7.
2) S-Adenosyl-L-methionine <=> S-Adenosyl-L-homocysteine (R10404, EC 2.1.1.-). Catalysed by putative AdoMet-dependent methyltransferase: YBT020_21550.
3) S-Adenosyl-L-homocysteine <=> S-Ribosyl-L-homocysteine. S-Adenosyl-L-homocysteine + H2O <=> S-Ribosyl-L-homocysteine + Adenine (R00194, EC 3.2.2.9). Catalysed by adenosylhomocysteine nucleosidase: YBT020_12780, YBT020_14340, YBT020_21545.
4) S-Ribosyl-L-homocysteine <=> L-Homocysteine. S-Ribosyl-L-homocysteine <=> (S)-4,5-Dihydroxypentane-2,3-dione + L-Homocysteine (R01291, EC 4.4.1.21). Catalysed by S-ribosylhomocysteine lyase: YBT020_23635.
5) L-Homocysteine <=> L-Cystathionine. O-Acetyl-L-serine + L-Homocysteine <=> L-Cystathionine + Acetate (R10305, EC 2.5.1.134). Catalysed by cystathionine beta-synthase (O-acetyl-L-serine): YBT020_21540.
6) L-Cystathionine <=> L-Cysteine. L-Cystathionine + H2O <=> L-Cysteine + Ammonia + 2-Oxobutanoate (R01001, EC 4.4.1.1). Catalysed by cystathionine gamma-lyase / homocysteine desulfhydrase: YBT020_21535.

Reaction sequence 28
1) IMP <=> Xanthosine 5'-phosphate. IMP + NAD+ + H2O <=> Xanthosine 5'-phosphate + NADH + H+ (R01130, EC 1.1.1.205). Catalysed by IMP dehydrogenase: YBT020_00045.
2) Xanthosine 5'-phosphate <=> GMP. ATP + Xanthosine 5'-phosphate + Ammonia <=> AMP + Diphosphate + GMP (R01230, EC 6.3.5.2). Catalysed by GMP synthase (glutamine-hydrolysing): guaA (YBT020_01395). Alternatively: ATP + Xanthosine 5'-phosphate + L-Glutamine + H2O <=> AMP + Diphosphate + GMP + L-Glutamate (R01231, EC 6.3.5.2). Catalysed by GMP synthase (glutamine-hydrolysing): guaA.
3) GMP <=> GDP. ATP + GMP <=> ADP + GDP (R00332, EC 2.7.4.8). Catalysed by guanylate kinase: gmk (YBT020_19005).
4) GDP <=> GTP. ATP + GDP <=> ADP + GTP (R00330, EC 2.7.4.6). Catalysed by nucleoside-diphosphate kinase: ndk.

Reaction sequence 29
1) UMP <=> UDP. ATP + UMP <=> ADP + UDP (R00158, EC 2.7.4.22). Catalysed by uridylate kinase: pyrH (YBT020_09405), pyrH (YBT020_18770).
2) UDP <=> UTP. ATP + UDP <=> ADP + UTP (R00156, EC 2.7.4.6). Catalysed by nucleoside-diphosphate kinase: ndk.
3) UTP <=> CTP. ATP + UTP + Ammonia <=> ADP + Orthophosphate + CTP (R00571, EC 6.3.4.2). Catalysed by CTP synthase: pyrG (YBT020_26630). Alternatively: ATP + UTP + L-Glutamine + H2O <=> ADP + Orthophosphate + CTP + L-Glutamate (R00573, EC 6.3.4.2). Catalysed by CTP synthase: pyrG.
4) CTP <=> CDP. ATP + CDP <=> ADP + CTP (R00570, EC 2.7.4.6). Catalysed by nucleoside-diphosphate kinase: ndk.

Reaction sequence 30
1) L-Aspartate <=> Iminoaspartate. L-Aspartate + Oxygen <=> Iminoaspartate + Hydrogen peroxide (R00481, EC 1.4.3.16). Catalysed by L-aspartate oxidase: YBT020_21830.
2) Iminoaspartate <=> Quinolinate. Quinolinate + 2 H2O + Orthophosphate <=> Iminoaspartate + Glycerone phosphate (R04292, EC 2.5.1.72). Catalysed by quinolinate synthase: YBT020_21820.
3) Quinolinate <=> Nicotinate D-ribonucleotide. Nicotinate D-ribonucleotide + Diphosphate + CO2 <=> Quinolinate + 5-Phospho-alpha-D-ribose 1-diphosphate (R03348, EC 2.4.2.19). Catalysed by nicotinate-nucleotide pyrophosphorylase (carboxylating): YBT020_21825.
4) Nicotinate D-ribonucleotide <=> Deamino-NAD+. ATP + Nicotinate D-ribonucleotide <=> Diphosphate + Deamino-NAD+ (R03005, EC 2.7.7.18). Catalysed by nicotinate-nucleotide adenylyltransferase: nadD (YBT020_21340).
5) Deamino-NAD+ <=> NAD+. ATP + Deamino-NAD+ + Ammonia <=> AMP + Diphosphate + NAD+ (R00189, EC 6.3.1.5). Catalysed by NAD+ synthase: nadE (YBT020_10345).

Reaction sequence 31
1) L-Valine <=> 3-Methyl-2-oxobutanoic acid. Reaction R01214 (YBT020_07630, YBT020_09655), as in step 5 of reaction sequence 5.
2) 3-Methyl-2-oxobutanoic acid <=> 2-Dehydropantoate. 5,10-Methylenetetrahydrofolate + 3-Methyl-2-oxobutanoic acid + H2O <=> Tetrahydrofolate + 2-Dehydropantoate (R01226, EC 2.1.2.11). Catalysed by 3-methyl-2-oxobutanoate hydroxymethyltransferase: panB (YBT020_08345).
3) 2-Dehydropantoate <=> (R)-Pantoate. (R)-Pantoate + NADP+ <=> 2-Dehydropantoate + NADPH + H+ (R02472, EC 1.1.1.169). Catalysed by 2-dehydropantoate 2-reductase: YBT020_09815, YBT020_19260.
4) New starting compound: L-Aspartate <=> beta-Alanine. L-Aspartate <=> beta-Alanine + CO2 (R00489, EC 4.1.1.11). Catalysed by aspartate 1-decarboxylase: YBT020_08355.
5) (R)-Pantoate + beta-Alanine <=> Pantothenate. ATP + (R)-Pantoate + beta-Alanine <=> AMP + Diphosphate + Pantothenate (R02473, EC 6.3.2.1). Catalysed by pantoate--beta-alanine ligase: panC (YBT020_08350).

Reaction sequence 32
1) Pantothenate <=> D-4'-Phosphopantothenate. ATP + Pantothenate <=> ADP + D-4'-Phosphopantothenate (R03018, EC 2.7.1.33). Catalysed by type III pantothenate kinase: YBT020_00315; type II pantothenate kinase: YBT020_14495.
2) D-4'-Phosphopantothenate <=> (R)-4'-Phosphopantothenoyl-L-cysteine. CTP + D-4'-Phosphopantothenate + L-Cysteine <=> CMP + Diphosphate + (R)-4'-Phosphopantothenoyl-L-cysteine (R04231, EC 6.3.2.5). Catalysed by phosphopantothenoylcysteine decarboxylase / phosphopantothenate---cysteine ligase: YBT020_18995.
3) (R)-4'-Phosphopantothenoyl-L-cysteine <=> Pantetheine 4'-phosphate. (R)-4'-Phosphopantothenoyl-L-cysteine <=> Pantetheine 4'-phosphate + CO2 (R03269, EC 4.1.1.36). Catalysed by phosphopantothenoylcysteine decarboxylase / phosphopantothenate---cysteine ligase: YBT020_18995.
4) Pantetheine 4'-phosphate <=> Dephospho-CoA. ATP + Pantetheine 4'-phosphate <=> Diphosphate + Dephospho-CoA (R03035, EC 2.7.7.3). Catalysed by pantetheine-phosphate adenylyltransferase: coaD (YBT020_19305).
5) Dephospho-CoA <=> CoA. ATP + Dephospho-CoA <=> ADP + CoA (R00130, EC 2.7.1.24). Catalysed by dephospho-CoA kinase: coaE (YBT020_22540).

Reaction sequence 33
1) Pimeloyl-[acyl-carrier protein] <=> 8-Amino-7-oxononanoate. Pimeloyl-[acyl-carrier protein] + L-Alanine <=> 8-Amino-7-oxononanoate + Acyl-carrier protein + CO2 (R10124, EC 2.3.1.47). Catalysed by 8-amino-7-oxononanoate synthase: YBT020_20285.
2) New starting compound: Pimeloyl-CoA <=> 8-Amino-7-oxononanoate. Pimeloyl-CoA + L-Alanine <=> 8-Amino-7-oxononanoate + CoA + CO2 (R03210, EC 2.3.1.47). Catalysed by 8-amino-7-oxononanoate synthase: YBT020_20285.
3) 8-Amino-7-oxononanoate <=> 7,8-Diaminononanoate. S-Adenosyl-L-methionine + 8-Amino-7-oxononanoate <=> S-Adenosyl-4-methylthio-2-oxobutanoate + 7,8-Diaminononanoate (R03231, EC 2.6.1.62). Catalysed by adenosylmethionine---8-amino-7-oxononanoate aminotransferase: YBT020_20295.
4) 7,8-Diaminononanoate <=> Dethiobiotin. ATP + 7,8-Diaminononanoate + CO2 <=> ADP + Orthophosphate + Dethiobiotin (R03182, EC 6.3.3.3). Catalysed by dethiobiotin synthetase: bioD (YBT020_20290).
5) Dethiobiotin <=> Biotin. Dethiobiotin + Sulfur donor + 2 S-Adenosyl-L-methionine + 2 e- + 2 H+ <=> Biotin + 2 L-Methionine + 2 5'-Deoxyadenosine (R01078, EC 2.8.1.6). Catalysed by biotin synthase: YBT020_20270.

Reaction sequence 34
1) GTP <=> (8S)-3',8-Cyclo-7,8-dihydroguanosine 5'-triphosphate. GTP + S-Adenosyl-L-methionine + Reduced acceptor <=> (8S)-3',8-Cyclo-7,8-dihydroguanosine 5'-triphosphate + 5'-Deoxyadenosine + L-Methionine + Acceptor (R09394, EC 4.1.99.22). Catalysed by GTP 3',8-cyclase: YBT020_11015, YBT020_17480, YBT020_23270.
2) (8S)-3',8-Cyclo-7,8-dihydroguanosine 5'-triphosphate <=> Precursor Z. (8S)-3',8-Cyclo-7,8-dihydroguanosine 5'-triphosphate + H2O <=> Precursor Z + Diphosphate (R11372, EC 4.6.1.17). Catalysed by cyclic pyranopterin monophosphate synthase: moaC (YBT020_23260).
3) Precursor Z <=> Molybdopterin. Precursor Z + 2 Thiocarboxy-[sulfur-carrier protein] <=> Molybdopterin + 2 Sulfur-carrier protein (R09395, EC 2.8.1.12). Catalysed by molybdopterin synthase catalytic subunit: YBT020_11030, YBT020_17460, YBT020_23245.
4) Molybdopterin <=> Adenylated molybdopterin. ATP + Molybdopterin <=> Diphosphate + Adenylated molybdopterin (R09726, EC 2.7.7.75). Catalysed by molybdopterin adenylyltransferase: YBT020_23465.
5) Adenylated molybdopterin <=> Molybdoenzyme molybdenum cofactor. Adenylated molybdopterin + Molybdate <=> Molybdoenzyme molybdenum cofactor + AMP + H2O (R09735, EC 2.10.1.1). Catalysed by molybdopterin molybdotransferase: YBT020_11025, YBT020_17465, YBT020_23255.

Reaction sequence 35
1) IMP <=> N6-(1,2-Dicarboxyethyl)-AMP. GTP + IMP + L-Aspartate <=> GDP + Orthophosphate + N6-(1,2-Dicarboxyethyl)-AMP (R01135, EC 6.3.4.4). Catalysed by adenylosuccinate synthase: YBT020_27280.
2) N6-(1,2-Dicarboxyethyl)-AMP <=> AMP. N6-(1,2-Dicarboxyethyl)-AMP <=> Fumarate + AMP (R01083, EC 4.3.2.2). Catalysed by adenylosuccinate lyase: YBT020_01490.
3) AMP <=> ADP. ATP + AMP <=> 2 ADP (R00127, EC 2.7.4.3). Catalysed by adenylate kinase: adk (YBT020_00645).
4) ADP <=> ATP. ATP + NDP <=> ADP + Nucleoside triphosphate (R00331, EC 2.7.4.6). Catalysed by nucleoside-diphosphate kinase: ndk.

Reaction sequence 36
1) L-Arginine <=> Agmatine. L-Arginine <=> Agmatine + CO2 (R00566, EC 4.1.1.19). Catalysed by arginine decarboxylase: YBT020_19470.
2) Agmatine <=> Putrescine. Agmatine + H2O <=> Putrescine + Urea (R01157, EC 3.5.3.11). Catalysed by agmatinase: YBT020_26775.
3) New starting compound: S-Adenosyl-L-methionine <=> S-Adenosylmethioninamine. Reaction R00178 (YBT020_22530, YBT020_25980), as in step 2 of reaction sequence 7.
4) S-Adenosylmethioninamine + Putrescine <=> Spermidine. Reaction R01920 (speE, YBT020_26780), as in step 3 of reaction sequence 7.

Reaction sequence 37
1) Tetrahydrofolate <=> 5,10-Methylenetetrahydrofolate. 5,10-Methylenetetrahydrofolate + Glycine + H2O <=> Tetrahydrofolate + L-Serine (R00945, EC 2.1.2.1). Catalysed by glycine hydroxymethyltransferase: glyA (YBT020_26505).
2) 5,10-Methylenetetrahydrofolate <=> 5,10-Methenyltetrahydrofolate. 5,10-Methylenetetrahydrofolate + NADP+ <=> 5,10-Methenyltetrahydrofolate + NADPH (R01220, EC 1.5.1.5). Catalysed by methylenetetrahydrofolate dehydrogenase (NADP+) / methenyltetrahydrofolate cyclohydrolase: YBT020_20635.
3) 5,10-Methenyltetrahydrofolate <=> 10-Formyltetrahydrofolate. 5,10-Methenyltetrahydrofolate + H2O <=> 10-Formyltetrahydrofolate + H+ (R01655, EC 3.5.4.9). Catalysed by methylenetetrahydrofolate dehydrogenase (NADP+) / methenyltetrahydrofolate cyclohydrolase: YBT020_20635.
4) 10-Formyltetrahydrofolate <=> Tetrahydrofolate. Tetrahydrofolate + Formate + ATP <=> ADP + Orthophosphate + 10-Formyltetrahydrofolate (R00943, EC 6.3.4.3). Catalysed by formate--tetrahydrofolate ligase: YBT020_10895.

Reaction sequence 38 (genes listed for only part of it)
1) L-Histidine <=> Urocanate. L-Histidine <=> Urocanate + Ammonia (R01168, EC 4.3.1.3). Catalysed by histidine ammonia-lyase: YBT020_17910.
2) Urocanate <=> 4-Imidazolone-5-propanoate. 4-Imidazolone-5-propanoate <=> Urocanate + H2O (R02914, EC 4.2.1.49). Catalysed by urocanate hydratase: YBT020_17905.
3) 4-Imidazolone-5-propanoate <=> N-Formimino-L-glutamate. 4-Imidazolone-5-propanoate + H2O <=> N-Formimino-L-glutamate (R02288, EC 3.5.2.7). Catalysed by imidazolonepropionase: YBT020_17900.
4) N-Formimino-L-glutamate <=> N-Formyl-L-glutamate. Reaction R02286. No gene is listed for this step.
5) N-Formyl-L-glutamate <=> L-Glutamate. Reaction R00525. No gene is listed for this step.
* Alternative to steps 4-5: N-Formimino-L-glutamate <=> L-Glutamate. N-Formimino-L-glutamate + H2O <=> L-Glutamate + Formamide (R02285, EC 3.5.3.8). Catalysed by formiminoglutamase: YBT020_17895.

Reaction sequence 39
1) Glycine + Lipoylprotein <=> [Protein]-S8-aminomethyldihydrolipoyllysine + CO2 (R03425, EC 1.4.4.2). Catalysed by glycine cleavage system P protein (glycine dehydrogenase) subunit 1: YBT020_20850; glycine cleavage system P protein (glycine dehydrogenase) subunit 2: YBT020_20845.
2) [Protein]-S8-aminomethyldihydrolipoyllysine + Tetrahydrofolate <=> Dihydrolipoylprotein + 5,10-Methylenetetrahydrofolate + Ammonia (R04125, EC 2.1.2.10). Catalysed by glycine cleavage system T protein (aminomethyltransferase): gcvT (YBT020_20855).
3) Dihydrolipoylprotein <=> Lipoylprotein. Dihydrolipoylprotein + NAD+ <=> Lipoylprotein + NADH + H+ (R03815, EC 1.8.1.4). Catalysed by dihydrolipoyl dehydrogenase: acoL, YBT020_19510, YBT020_20510.
4) From the substrate of step 2: Glycine + Tetrahydrofolate <=> Ammonia + 5,10-Methylenetetrahydrofolate. Glycine + Tetrahydrofolate + NAD+ <=> 5,10-Methylenetetrahydrofolate + Ammonia + CO2 + NADH + H+ (R01221, EC 1.4.1.27). Catalysed by glycine cleavage system P protein (glycine dehydrogenase) subunit 1: YBT020_20850; glycine cleavage system P protein (glycine dehydrogenase) subunit 2: YBT020_20845; dihydrolipoyl dehydrogenase: acoL, YBT020_19510, YBT020_20510; glycine cleavage system T protein (aminomethyltransferase): gcvT; glycine cleavage system H protein: YBT020_24780.

Reaction sequence 40
1) 3-Methyl-2-oxobutanoic acid + Acetyl-CoA <=> alpha-Isopropylmalate. alpha-Isopropylmalate + CoA <=> Acetyl-CoA + 3-Methyl-2-oxobutanoic acid + H2O (R01213, EC 2.3.3.13). Catalysed by 2-isopropylmalate synthase: YBT020_07650.
2) alpha-Isopropylmalate => (2R,3S)-3-Isopropylmalate. alpha-Isopropylmalate <=> 2-Isopropylmaleate + H2O (R03968, EC 4.2.1.33). Catalysed by 3-isopropylmalate/(R)-2-methylmalate dehydratase large subunit: YBT020_07660; 3-isopropylmalate/(R)-2-methylmalate dehydratase small subunit: leuD (YBT020_07665). Then: (2R,3S)-3-Isopropylmalate <=> 2-Isopropylmaleate + H2O (R04001, EC 4.2.1.33). Catalysed by 3-isopropylmalate/(R)-2-methylmalate dehydratase large subunit: YBT020_07660; 3-isopropylmalate/(R)-2-methylmalate dehydratase small subunit: leuD.
3) (2R,3S)-3-Isopropylmalate <=> 4-Methyl-2-oxopentanoate. (2R,3S)-3-Isopropylmalate + NAD+ <=> (2S)-2-Isopropyl-3-oxosuccinate + NADH + H+ (R04426, EC 1.1.1.85). Catalysed by 3-isopropylmalate dehydrogenase: YBT020_07655. Then: 4-Methyl-2-oxopentanoate + CO2 <=> (2S)-2-Isopropyl-3-oxosuccinate (R01652). Non-enzymatic.

Reaction sequence 41 (genes listed for only part of it)
1) Acetyl-CoA <=> Malonyl-CoA. ATP + Acetyl-CoA + HCO3- <=> ADP + Orthophosphate + Malonyl-CoA (R00742, EC 6.4.1.2). Catalysed by acetyl-CoA carboxylase, biotin carboxylase subunit: YBT020_12695, YBT020_20650; acetyl-CoA carboxylase carboxyl transferase subunit alpha: YBT020_22620; acetyl-CoA carboxylase carboxyl transferase subunit beta: YBT020_22625; acetyl-CoA carboxylase biotin carboxyl carrier protein: YBT020_12700, YBT020_20655.
2) Malonyl-CoA <=> Malonyl-[acyl-carrier protein]. Malonyl-CoA + Acyl-carrier protein <=> CoA + Malonyl-[acyl-carrier protein] (R01626, EC 2.3.1.39). Catalysed by [acyl-carrier-protein] S-malonyltransferase: YBT020_18905, YBT020_25520, YBT020_25525.
3) From the substrate of step 1: Acetyl-CoA <=> Acetyl-[acyl-carrier protein]. Reaction R01624. No gene is listed for this step.
4) Acetyl-[acyl-carrier protein] + Malonyl-[acyl-carrier protein] <=> Acetoacetyl-[acp]. Reaction R04355 (YBT020_05285, YBT020_06550, YBT020_25605), as in step 1 of reaction sequence 1.
* Alternative to steps 3-4: Acetyl-CoA + Malonyl-[acyl-carrier protein] <=> Acetoacetyl-[acp]. Acetyl-CoA + Malonyl-[acyl-carrier protein] <=> Acetoacetyl-[acp] + CoA + CO2 (R10707, EC 2.3.1.180). Catalysed by 3-oxoacyl-[acyl-carrier-protein] synthase III: YBT020_06545, YBT020_09565, YBT020_10020, YBT020_16010, YBT020_25500.

Reaction sequence 42
1) D-Glucose 1-phosphate <=> dTDP-glucose. dTTP + D-Glucose 1-phosphate <=> Diphosphate + dTDP-glucose (R02328, EC 2.7.7.24). Catalysed by glucose-1-phosphate thymidylyltransferase: YBT020_06735.
2) dTDP-glucose <=> dTDP-4-oxo-6-deoxy-D-glucose. dTDP-glucose <=> dTDP-4-oxo-6-deoxy-D-glucose + H2O (R06513, EC 4.2.1.46). Catalysed by dTDP-glucose 4,6-dehydratase: YBT020_06745.
3) dTDP-4-oxo-6-deoxy-D-glucose <=> dTDP-4-dehydro-beta-L-rhamnose (R06514, EC 5.1.3.13). Catalysed by dTDP-4-dehydrorhamnose 3,5-epimerase: YBT020_06740.
4) dTDP-4-dehydro-beta-L-rhamnose <=> dTDP-L-rhamnose. dTDP-L-rhamnose + NADP+ <=> dTDP-4-dehydro-beta-L-rhamnose + NADPH + H+ (R02777, EC 1.1.1.133). Catalysed by dTDP-4-dehydrorhamnose reductase: YBT020_06750.

Reaction sequence 43 (genes listed for only part of it)
1) D-Glucose 1-phosphate <=> UDP-glucose. UTP + D-Glucose 1-phosphate <=> Diphosphate + UDP-glucose (R00289, EC 2.7.7.9). Catalysed by UTP--glucose-1-phosphate uridylyltransferase: YBT020_24155, YBT020_26295.
2) UDP-glucose <=> Amylose. Reaction R00292. No gene is listed for this step.
3) From the substrate of step 1: D-Glucose 1-phosphate <=> ADP-glucose. ATP + D-Glucose 1-phosphate <=> Diphosphate + ADP-glucose (R00948, EC 2.7.7.27). Catalysed by glucose-1-phosphate adenylyltransferase: YBT020_24005, glgC (YBT020_24010).
4) ADP-glucose <=> Amylose. ADP-glucose + Amylose <=> ADP + Amylose (R02421, EC 2.4.1.21). Catalysed by starch synthase: glgA (YBT020_24000).
5) Amylose <=> Starch (R02110, EC 2.4.1.18). Catalysed by 1,4-alpha-glucan branching enzyme: YBT020_24015.

Reaction sequence 44
1) L-Ornithine <=> L-Glutamate 5-semialdehyde. L-Ornithine + 2-Oxoglutarate <=> L-Glutamate 5-semialdehyde + L-Glutamate (R00667, EC 2.6.1.13). Catalysed by ornithine--oxo-acid transaminase: rocD (YBT020_06410).
2) L-Glutamate 5-semialdehyde <=> (S)-1-Pyrroline-5-carboxylate. L-Glutamate 5-semialdehyde <=> (S)-1-Pyrroline-5-carboxylate + H2O (R03314). Non-enzymatic.
3) (S)-1-Pyrroline-5-carboxylate <=> L-Proline. L-Proline + NAD+ <=> (S)-1-Pyrroline-5-carboxylate + NADH + H+ (R01248, EC 1.5.1.2). Catalysed by pyrroline-5-carboxylate reductase: YBT020_00985, YBT020_14890, YBT020_15570, YBT020_20375. Alternatively: L-Proline + NADP+ <=> (S)-1-Pyrroline-5-carboxylate + NADPH + H+ (R01251, EC 1.5.1.2). Catalysed by pyrroline-5-carboxylate reductase: YBT020_00985, YBT020_14890, YBT020_15570, YBT020_20375.
4) L-Proline <=> (S)-1-Pyrroline-5-carboxylate. L-Proline + Quinone <=> (S)-1-Pyrroline-5-carboxylate + Hydroquinone (R01253, EC 1.5.5.2). Catalysed by proline dehydrogenase: YBT020_01465, YBT020_24885.

Reaction sequence 45
1) 5-(2-Hydroxyethyl)-4-methylthiazole <=> 4-Methyl-5-(2-phosphooxyethyl)thiazole. ATP + 5-(2-Hydroxyethyl)-4-methylthiazole <=> ADP + 4-Methyl-5-(2-phosphooxyethyl)thiazole (R04448, EC 2.7.1.50). Catalysed by hydroxyethylthiazole kinase: YBT020_02405.
2) New starting compound: 4-Amino-5-hydroxymethyl-2-methylpyrimidine <=> 4-Amino-2-methyl-5-(phosphooxymethyl)pyrimidine. ATP + 4-Amino-5-hydroxymethyl-2-methylpyrimidine <=> ADP + 4-Amino-2-methyl-5-(phosphooxymethyl)pyrimidine (R03471, EC 2.7.1.49). Catalysed by hydroxymethylpyrimidine/phosphomethylpyrimidine kinase: YBT020_03950.
3) 4-Amino-2-methyl-5-(phosphooxymethyl)pyrimidine <=> 4-Amino-5-hydroxymethyl-2-methylpyrimidine diphosphate. ATP + 4-Amino-2-methyl-5-(phosphooxymethyl)pyrimidine <=> ADP + 4-Amino-5-hydroxymethyl-2-methylpyrimidine diphosphate (R04509, EC 2.7.4.7). Catalysed by hydroxymethylpyrimidine/phosphomethylpyrimidine kinase: YBT020_03950.
4) 4-Amino-5-hydroxymethyl-2-methylpyrimidine diphosphate + 4-Methyl-5-(2-phosphooxyethyl)thiazole <=> Thiamin monophosphate. 4-Amino-5-hydroxymethyl-2-methylpyrimidine diphosphate + 4-Methyl-5-(2-phosphooxyethyl)thiazole <=> Diphosphate + Thiamin monophosphate (R03223, EC 2.5.1.3). Catalysed by thiamine-phosphate pyrophosphorylase: thiE (YBT020_02410).

Reaction sequence 46
1) Dimethylallyl diphosphate + Isopentenyl diphosphate <=> Geranyl diphosphate. Dimethylallyl diphosphate + Isopentenyl diphosphate <=> Diphosphate + Geranyl diphosphate (R01658, EC 2.5.1.1). Catalysed by geranylgeranyl diphosphate synthase, type II: YBT020_20620.
2) Geranyl diphosphate + Isopentenyl diphosphate <=> trans,trans-Farnesyl diphosphate. Geranyl diphosphate + Isopentenyl diphosphate <=> Diphosphate + trans,trans-Farnesyl diphosphate (R02003, EC 2.5.1.10). Catalysed by geranylgeranyl diphosphate synthase, type II: YBT020_20620.
3) trans,trans-Farnesyl diphosphate + Isopentenyl diphosphate <=> Geranylgeranyl diphosphate. trans,trans-Farnesyl diphosphate + Isopentenyl diphosphate <=> Diphosphate + Geranylgeranyl diphosphate (R02061, EC 2.5.1.29). Catalysed by geranylgeranyl diphosphate synthase, type II: YBT020_20620.

Reaction sequence 47
1) L-Glutamate <=> L-Glutamyl 5-phosphate. ATP + L-Glutamate <=> ADP + L-Glutamyl 5-phosphate (R00239, EC 2.7.2.11). Catalysed by glutamate 5-kinase: YBT020_14885.
2) L-Glutamyl 5-phosphate <=> L-Glutamate 5-semialdehyde. L-Glutamate 5-semialdehyde + Orthophosphate + NADP+ <=> L-Glutamyl 5-phosphate + NADPH + H+ (R03313, EC 1.2.1.41). Catalysed by glutamate-5-semialdehyde dehydrogenase: proA (YBT020_14880).
3) L-Glutamate 5-semialdehyde <=> (S)-1-Pyrroline-5-carboxylate. L-Glutamate 5-semialdehyde <=> (S)-1-Pyrroline-5-carboxylate + H2O (R03314). Non-enzymatic.
4) (S)-1-Pyrroline-5-carboxylate <=> L-Proline. Reaction R01251 (YBT020_00985, YBT020_14890, YBT020_15570, YBT020_20375), as in step 3 of reaction sequence 44.

Reaction sequence 48
1) Pyruvate + Thiamin diphosphate => 2-(alpha-Hydroxyethyl)thiamine diphosphate. Pyruvate + Thiamin diphosphate <=> 2-(alpha-Hydroxyethyl)thiamine diphosphate + CO2 (R00014, EC 1.2.4.1, 2.2.1.6). Catalysed by pyruvate dehydrogenase E1 component subunit alpha: YBT020_19525; pyruvate dehydrogenase E1 component subunit beta: YBT020_19520; acetolactate synthase I/II/III large subunit: YBT020_02110, YBT020_04620, YBT020_07635, YBT020_09660, YBT020_25505; acetolactate synthase I/III small subunit: ilvH, YBT020_09665.
2) 2-(alpha-Hydroxyethyl)thiamine diphosphate + Enzyme N6-(lipoyl)lysine <=> [Dihydrolipoyllysine-residue acetyltransferase] S-acetyldihydrolipoyllysine + Thiamin diphosphate (R03270, EC 1.2.4.1). Catalysed by pyruvate dehydrogenase E1 component subunit alpha: YBT020_19525; pyruvate dehydrogenase E1 component subunit beta: YBT020_19520.
3) [Dihydrolipoyllysine-residue acetyltransferase] S-acetyldihydrolipoyllysine => Acetyl-CoA + Enzyme N6-(dihydrolipoyl)lysine. Acetyl-CoA + Enzyme N6-(dihydrolipoyl)lysine <=> CoA + [Dihydrolipoyllysine-residue acetyltransferase] S-acetyldihydrolipoyllysine (R02569, EC 2.3.1.12). Catalysed by pyruvate dehydrogenase E2 component (dihydrolipoyllysine-residue acetyltransferase): YBT020_13845, YBT020_19515.
* Alternative to steps 1-3: Pyruvate <=> Acetyl-CoA. Pyruvate + CoA + NAD+ <=> Acetyl-CoA + CO2 + NADH + H+ (R00209, EC 1.2.1.104). Catalysed by pyruvate dehydrogenase E1 component subunit alpha: YBT020_19525; pyruvate dehydrogenase E1 component subunit beta: YBT020_19520; dihydrolipoyl dehydrogenase: acoL, YBT020_19510, YBT020_20510; pyruvate dehydrogenase E2 component (dihydrolipoyllysine-residue acetyltransferase): YBT020_13845, YBT020_19515. Alternatively: 2 Reduced ferredoxin + Acetyl-CoA + CO2 + 2 H+ <=> 2 Oxidized ferredoxin + Pyruvate + CoA (R01196, EC 1.2.7.11). Catalysed by 2-oxoglutarate/2-oxoacid ferredoxin oxidoreductase subunit alpha: YBT020_18500; 2-oxoglutarate/2-oxoacid ferredoxin oxidoreductase subunit beta: YBT020_18495.
4) Enzyme N6-(dihydrolipoyl)lysine <=> Enzyme N6-(lipoyl)lysine. Reaction R07618 (acoL, YBT020_19510, YBT020_20510), as in step 6 of reaction sequence 2.

The pathway described above: Metabolic pathways - Bacillus thuringiensis serovar finitimus YBT-020
KEGG pathway btf01100
